A KEGG organism pathway
Organism: Mycoplasma aquilae (Prokaryotes > Bacteria > Mycoplasmatota > Mycoplasma)
Genes are placed on KEGG's reference pathway by orthology. The organism may not use every step.
Only part of this genome's gene assignments is listed here.

[Reaction sequence 1 (genes listed for only part of it)]
1. Glycerone phosphate <=> D-Glyceraldehyde 3-phosphate. D-Glyceraldehyde 3-phosphate <=> Glycerone phosphate (R01015, EC 5.3.1.1). Catalysed by triosephosphate isomerase (TIM): tpiA (ACM0IS_02865).
2. D-Glyceraldehyde 3-phosphate <=> 3-Phospho-D-glyceroyl phosphate. D-Glyceraldehyde 3-phosphate + Orthophosphate + NAD+ <=> 3-Phospho-D-glyceroyl phosphate + NADH + H+ (R01061, EC 1.2.1.12). Catalysed by glyceraldehyde 3-phosphate dehydrogenase (phosphorylating): gap (ACM0IS_01585).
3. 3-Phospho-D-glyceroyl phosphate <=> 3-Phospho-D-glycerate. Reaction R01512.
4. 3-Phospho-D-glycerate <=> 2-Phospho-D-glycerate. 2-Phospho-D-glycerate <=> 3-Phospho-D-glycerate (R01518, EC 5.4.2.12). Catalysed by 2,3-bisphosphoglycerate-independent phosphoglycerate mutase: gpmI (ACM0IS_02245).
5. 2-Phospho-D-glycerate <=> Phosphoenolpyruvate. 2-Phospho-D-glycerate <=> Phosphoenolpyruvate + H2O (R00658, EC 4.2.1.11). Catalysed by enolase 1/2/3: eno (ACM0IS_00115).
6. Phosphoenolpyruvate => Pyruvate. ATP + Pyruvate <=> ADP + Phosphoenolpyruvate (R00200, EC 2.7.1.40). Catalysed by pyruvate kinase: pyk (ACM0IS_00510).

[Further reactions]
- D-Glyceraldehyde 3-phosphate + Glycerone phosphate <=> D-Fructose 1,6-bisphosphate. D-Fructose 1,6-bisphosphate <=> Glycerone phosphate + D-Glyceraldehyde 3-phosphate (R01068, EC 4.1.2.13). Catalysed by fructose-bisphosphate aldolase, class II: fba (ACM0IS_03185).
- D-Erythrose 4-phosphate + Glycerone phosphate => Sedoheptulose 1,7-bisphosphate. Sedoheptulose 1,7-bisphosphate <=> Glycerone phosphate + D-Erythrose 4-phosphate (R01829, EC 4.1.2.13). Catalysed by fructose-bisphosphate aldolase, class II: fba.
- D-Ribose 5-phosphate <=> D-Ribulose 5-phosphate (R01056, EC 5.3.1.6). Catalysed by ribose 5-phosphate isomerase B: ACM0IS_03015.
- Glycine => L-Serine. 5,10-Methylenetetrahydrofolate + Glycine + H2O <=> Tetrahydrofolate + L-Serine (R00945, EC 2.1.2.1). Catalysed by glycine hydroxymethyltransferase: glyA (ACM0IS_01750).

The pathway described above: Carbon metabolism - Mycoplasma aquilae
KEGG pathway maql01200
Class: Pathway map

[Modules complete in this genome]
- Glycolysis, core module involving three-carbon compounds (M00002)
